Organism: Saccharomyces cerevisiae S288C
Source: YMDB

## Proteins
Probable 1-acyl-sn-glycerol-3-phosphate acyltransferase (SLC1, YDL052C, P33333); Glycerol-3-phosphate O-acyltransferase 1 (GPT1, YBL011W, P32784); Glycerol-3-phosphate O-acyltransferase 2 (GPT2, YKR067W, P36148); Lysophospholipid acyltransferase (ALE1, YOR175C, Q08548); CDP-diacylglycerol--glycerol-3-phosphate 3-phosphatidyltransferase (PGS1, YCL004W, P25578); Phosphatidate cytidylyltransferase (CDS1, YBR029C, P38221); Cardiolipin synthase (CRD1, YDL142C, Q07560); Lipase 5 (TGL5, YOR081C, Q12043); Lipase 4 (TGL4, YKR089C, P36165); Phosphatidylglycerophosphatase GEP4, mitochondrial (GEP4, YHR100C, P38812); Taz1p (N1NWI7); Cld1p (N1P9W4); Mitochondrial distribution and morphology protein 35 (MDM35, YKL053C-A, O60200); Mitochondrial distribution and morphology protein 10 (MDM10, YAL010C, P18409); Maintenance of mitochondrial morphology protein 1 (MMM1, YLL006W, P41800); Mitochondrial distribution and morphology protein 34 (MDM34, YGL219C, P53083); Phosphatidate cytidylyltransferase, mitochondrial (TAM41, YGR046W, P53230); Protein UPS1, mitochondrial (UPS1, YLR193C, Q05776); Lysophosphatidic acid:oleoyl-CoA acyltransferase 1 (LOA1, YPR139C, Q06508); Mitochondrial distribution and morphology protein 12 (MDM12, YOL009C, Q92328)

## Metabolites
Coenzyme A; Glycerol 3-phosphate; Pyrophosphate; LPA(16:0/0:0); Cytidine triphosphate; Palmityl-CoA; Dihydroxyacetone phosphate; Cytidine monophosphate; NADPH; NADP; hexadec-2-enoyl-CoA; palmitoyl-CoA; hydron; water; phosphate; PA(16:0/16:1(9Z)); CL(14:1(9Z)/14:1(11Z)/14:1(11Z)/20:1(13Z)); 1-MLCL(0:0/16:0/16:0/16:0); 2-MLCL(16:0/16:0/16:0/0:0); CDP-DG(14:1(11Z)/20:1(13Z)); CDP-DG(14:1(9Z)/14:1(11Z)); PA(14:1(9Z)/14:1(11Z)); PGP(16:0/16:0); PG(16:0/16:0); Glycerone phosphate

## Reactions of these enzymes among the pathway's metabolites
1. PA(14:1(9Z)/14:1(11Z)) + Hydrogen Ion + Cytidine triphosphate => Pyrophosphate + CDP-DG(14:1(9Z)/14:1(11Z)); enzyme: Phosphatidate cytidylyltransferase (CDS1), Phosphatidate cytidylyltransferase, mitochondrial (TAM41)
2. CDP-DG(14:1(9Z)/14:1(11Z)) + Glycerol 3-phosphate => PGP(16:0/16:0) + Hydrogen Ion + Cytidine monophosphate; enzyme: CDP-diacylglycerol--glycerol-3-phosphate 3-phosphatidyltransferase (PGS1)
3. PGP(16:0/16:0) + water => phosphate + PG(16:0/16:0); enzyme: Phosphatidylglycerophosphatase GEP4, mitochondrial (GEP4)
4. PG(16:0/16:0) + CDP-DG(14:1(11Z)/20:1(13Z)) => Cytidine monophosphate + Hydrogen Ion + CL(14:1(9Z)/14:1(11Z)/14:1(11Z)/20:1(13Z)); enzyme: Cardiolipin synthase (CRD1)
5. CL(14:1(9Z)/14:1(11Z)/14:1(11Z)/20:1(13Z)) => 1-MLCL(0:0/16:0/16:0/16:0); enzyme: Cld1p (N1P9W4)
6. 2-MLCL(16:0/16:0/16:0/0:0) => CL(14:1(9Z)/14:1(11Z)/14:1(11Z)/20:1(13Z)); enzyme: Taz1p (N1NWI7)

Pathway: Cardiolipin Biosynthesis CL(14:1(9Z)/14:1(11Z)/14:1(11Z)/20:1(13Z)) (PW010348)